# Biosynthesis of secondary metabolites - Xanthobacter dioxanivorans (part 2 of 3)
KEGG pathway xdi01110
Organism: Xanthobacter dioxanivorans (Prokaryotes > Bacteria > Alphaproteobacteria > Xanthobacter)
Genes are placed on KEGG's reference pathway by orthology. The organism may not use every step.

Ubiquinone biosynthesis, prokaryotes, chorismate (+ polyprenyl-PP) => ubiquinol (module M00117, partly present):
Step 6: 2-Polyprenyl-6-methoxyphenol <=> 2-Methoxy-6-all-trans-polyprenyl-1,4-benzoquinol. 2-Polyprenyl-6-methoxyphenol + Oxygen <=> 2-Methoxy-6-all-trans-polyprenyl-1,4-benzoquinol + H2O (R12658, EC 1.14.13.-). Catalysed by 2-octaprenyl-6-methoxyphenol hydroxylase: EZH22_08710, EZH22_19280.
Step 7: 2-Methoxy-6-all-trans-polyprenyl-1,4-benzoquinol <=> 5-Methoxy-2-methyl-3-(all-trans-polyprenyl)benzene-1,4-diol. S-Adenosyl-L-methionine + 2-Methoxy-6-all-trans-polyprenyl-1,4-benzoquinol <=> S-Adenosyl-L-homocysteine + 5-Methoxy-2-methyl-3-(all-trans-polyprenyl)benzene-1,4-diol (R09737, EC 2.1.1.201). Catalysed by demethylmenaquinone methyltransferase / 2-methoxy-6-polyprenyl-1,4-benzoquinol methylase: ubiE (EZH22_04360).
Step 8: 5-Methoxy-2-methyl-3-(all-trans-polyprenyl)benzene-1,4-diol <=> 3-Demethylubiquinol. Reaction R12067. No gene is listed for this step.
Step 9: 3-Demethylubiquinol <=> Ubiquinol. S-Adenosyl-L-methionine + 3-Demethylubiquinol <=> S-Adenosyl-L-homocysteine + Ubiquinol (R12657, EC 2.1.1.64). Catalysed by 2-polyprenyl-6-hydroxyphenyl methylase / 3-demethylubiquinone-9 3-methyltransferase: ubiG.

Siroheme biosynthesis, glutamyl-tRNA => siroheme (module M00846, partly present):
Step 1: L-Glutamyl-tRNA(Glu) <=> (S)-4-Amino-5-oxopentanoate. Reaction R04109. No gene is listed for this step.
Step 2: (S)-4-Amino-5-oxopentanoate <=> 5-Aminolevulinate. Reaction R02272. No gene is listed for this step.
Step 3: 5-Aminolevulinate <=> Porphobilinogen. Reaction R00036 (hemB), as in step 4 of module M00121.
Step 4: Porphobilinogen <=> Hydroxymethylbilane. Reaction R00084 (hemC), as in step 5 of module M00121.
Step 5: Hydroxymethylbilane <=> Uroporphyrinogen III. Reaction R03165 (EZH22_26755), as in step 6 of module M00121.
Step 6: Uroporphyrinogen III <=> Precorrin 2. 2 S-Adenosyl-L-methionine + Uroporphyrinogen III <=> 2 S-Adenosyl-L-homocysteine + Precorrin 2 (R03194, EC 2.1.1.107). Catalysed by uroporphyrin-III C-methyltransferase / precorrin-2 dehydrogenase / sirohydrochlorin ferrochelatase: cobA (EZH22_13725).
Step 7: Precorrin 2 <=> Sirohydrochlorin. Precorrin 2 + NAD+ <=> Sirohydrochlorin + NADH + H+ (R03947, EC 1.3.1.76). Catalysed by uroporphyrin-III C-methyltransferase / precorrin-2 dehydrogenase / sirohydrochlorin ferrochelatase: cobA.
Step 8: Sirohydrochlorin <=> Siroheme. Siroheme + 2 H+ <=> Fe2+ + Sirohydrochlorin (R02864, EC 4.99.1.4). Catalysed by uroporphyrin-III C-methyltransferase / precorrin-2 dehydrogenase / sirohydrochlorin ferrochelatase: cobA.

Glyoxylate cycle (module M00012, partly present):
Step 1: Acetyl-CoA + Oxaloacetate <=> Citrate. Citrate + CoA <=> Acetyl-CoA + H2O + Oxaloacetate (R00351, EC 2.3.3.1). Catalysed by citrate synthase: EZH22_12230, gltA (EZH22_18630).
Step 2: Citrate <=> cis-Aconitate. Citrate <=> cis-Aconitate + H2O (R01325, EC 4.2.1.3). Catalysed by aconitate hydratase: acnA (EZH22_27430).
Step 3: cis-Aconitate <=> Isocitrate. Isocitrate <=> cis-Aconitate + H2O (R01900, EC 4.2.1.3). Catalysed by aconitate hydratase: acnA.
Step 4: Isocitrate <=> Glyoxylate. Reaction R00479. No gene is listed for this step.
Step 5: Acetyl-CoA + Glyoxylate <=> (S)-Malate. (S)-Malate + CoA <=> Acetyl-CoA + H2O + Glyoxylate (R00472, EC 2.3.3.9). Catalysed by malate synthase: aceB (EZH22_07190).
Step 6: (S)-Malate <=> Oxaloacetate. (S)-Malate + NAD+ <=> Oxaloacetate + NADH + H+ (R00342, EC 1.1.1.37). Catalysed by malate dehydrogenase: mdh (EZH22_03875), EZH22_17810.

Ornithine-ammonia cycle (module M00978, partly present):
Step 1: Ammonia <=> L-Glutamine. ATP + L-Glutamate + Ammonia <=> ADP + Orthophosphate + L-Glutamine (R00253, EC 6.3.1.2). Catalysed by glutamine synthetase: EZH22_00125, EZH22_01375, EZH22_03435, EZH22_04880, EZH22_14410, glnA (EZH22_19905).
Step 2: L-Glutamine <=> Carbamoyl phosphate. 2 ATP + L-Glutamine + HCO3- + H2O <=> 2 ADP + Orthophosphate + L-Glutamate + Carbamoyl phosphate (R00575, EC 6.3.5.5). Catalysed by carbamoyl-phosphate synthase large subunit: carB (EZH22_14905); carbamoyl-phosphate synthase small subunit: carA (EZH22_16450).
Step 3: Carbamoyl phosphate <=> L-Citrulline. Carbamoyl phosphate + L-Ornithine <=> Orthophosphate + L-Citrulline (R01398, EC 2.1.3.3). Catalysed by ornithine carbamoyltransferase: argF (EZH22_13060).
Step 4: L-Citrulline <=> N-(L-Arginino)succinate. ATP + L-Citrulline + L-Aspartate <=> AMP + Diphosphate + N-(L-Arginino)succinate (R01954, EC 6.3.4.5). Catalysed by argininosuccinate synthase: EZH22_04480.
Step 5: N-(L-Arginino)succinate <=> L-Arginine. N-(L-Arginino)succinate <=> Fumarate + L-Arginine (R01086, EC 4.3.2.1). Catalysed by argininosuccinate lyase: argH (EZH22_07375).
Step 6: L-Arginine <=> CO2 + Ammonia. Reaction R13308. No gene is listed for this step.

C10-C20 isoprenoid biosynthesis, bacteria (module M00364, partly present):
Step 1: Dimethylallyl diphosphate + Isopentenyl diphosphate <=> Geranyl diphosphate. Dimethylallyl diphosphate + Isopentenyl diphosphate <=> Diphosphate + Geranyl diphosphate (R01658, EC 2.5.1.1). Catalysed by farnesyl diphosphate synthase: EZH22_06145; geranylgeranyl diphosphate synthase, type II: EZH22_19345.
Step 2: Geranyl diphosphate + Isopentenyl diphosphate <=> trans,trans-Farnesyl diphosphate. Geranyl diphosphate + Isopentenyl diphosphate <=> Diphosphate + trans,trans-Farnesyl diphosphate (R02003, EC 2.5.1.10). Catalysed by farnesyl diphosphate synthase: EZH22_06145; geranylgeranyl diphosphate synthase, type II: EZH22_19345.
Step 3: trans,trans-Farnesyl diphosphate + Isopentenyl diphosphate <=> Geranylgeranyl diphosphate. trans,trans-Farnesyl diphosphate + Isopentenyl diphosphate <=> Diphosphate + Geranylgeranyl diphosphate (R02061, EC 2.5.1.29). Catalysed by geranylgeranyl diphosphate synthase, type II: EZH22_19345.

Lutein biosynthesis, plants, lycopene => lutein (module M01040, partly present):
Step 1: Lycopene <=> delta-Carotene. Reaction R06963. No gene is listed for this step.
Step 2: delta-Carotene <=> alpha-Carotene (R06962, EC 5.5.1.19). Catalysed by lycopene beta-cyclase: crtY.
Step 3: alpha-Carotene <=> Zeinoxanthin. alpha-Carotene + 2 Reduced ferredoxin + H+ + Oxygen <=> Zeinoxanthin + 2 Oxidized ferredoxin + H2O (R07530, EC 1.14.15.24). Catalysed by beta-carotene 3-hydroxylase: EZH22_22050.
Step 4: Zeinoxanthin <=> Lutein. Reaction R07531. No gene is listed for this step.

Further reactions:
3-Oxo-OPC8-CoA <=> OPC6-CoA. OPC6-CoA + Acetyl-CoA <=> CoA + 3-Oxo-OPC8-CoA (R07891, EC 2.3.1.16). Catalysed by acetyl-CoA acyltransferase: EZH22_18540.
3-Oxo-OPC6-CoA <=> OPC4-CoA. OPC4-CoA + Acetyl-CoA <=> CoA + 3-Oxo-OPC6-CoA (R07895, EC 2.3.1.16). Catalysed by acetyl-CoA acyltransferase: EZH22_18540.
3-Oxo-OPC4-CoA <=> (+)-7-Isojasmonic acid CoA. (+)-7-Isojasmonic acid CoA + Acetyl-CoA <=> CoA + 3-Oxo-OPC4-CoA (R07899, EC 2.3.1.16). Catalysed by acetyl-CoA acyltransferase: EZH22_18540.
Acetyl-CoA <=> Acetoacetyl-CoA. 2 Acetyl-CoA <=> CoA + Acetoacetyl-CoA (R00238, EC 2.3.1.16, 2.3.1.9). Catalysed by acetyl-CoA C-acetyltransferase: EZH22_00350, EZH22_00425, bktB (EZH22_02600), EZH22_04520, EZH22_05245, bktB (EZH22_05815), EZH22_10300, EZH22_10520, EZH22_12385, EZH22_14360, EZH22_16335, EZH22_18200, EZH22_21895, EZH22_26605; acetyl-CoA acyltransferase: EZH22_18540.
(S)-3-Hydroxy-3-methylglutaryl-CoA <=> (R)-Mevalonate. (R)-Mevalonate + CoA + 2 NAD+ <=> (S)-3-Hydroxy-3-methylglutaryl-CoA + 2 NADH + 2 H+ (R02081, EC 1.1.1.88). Catalysed by hydroxymethylglutaryl-CoA reductase: EZH22_26345.
trans-Anhydromevalonate 5-phosphate <=> Isopentenyl phosphate. trans-Anhydromevalonate 5-phosphate <=> Isopentenyl phosphate + CO2 (R12895, EC 4.1.1.126). Catalysed by flavin prenyltransferase: EZH22_15480, EZH22_27225.
(5S,6S)-6-Amino-5-hydroxycyclohexa-1,3-diene-1-carboxylate <=> (1R,6S)-6-Amino-5-oxocyclohex-2-ene-1-carboxylate (R09707, EC 5.3.3.17). Catalysed by trans-2,3-dihydro-3-hydroxyanthranilate isomerase: EZH22_03655.
Chorismate <=> Isochorismate (R01717, EC 5.4.4.2). Catalysed by isochorismate synthase: EZH22_22240.
2-Succinylbenzoyl-CoA <=> 1,4-Dihydroxy-2-naphthoyl-CoA. 2-Succinylbenzoyl-CoA <=> 1,4-Dihydroxy-2-naphthoyl-CoA + H2O (R07263, EC 4.1.3.36). Catalysed by naphthoate synthase: EZH22_12575.
D-Ribulose 1,5-bisphosphate <=> 2-Phosphoglycolate + 3-Phospho-D-glycerate. D-Ribulose 1,5-bisphosphate + Oxygen <=> 3-Phospho-D-glycerate + 2-Phosphoglycolate (R03140, EC 4.1.1.39). Catalysed by ribulose-bisphosphate carboxylase large chain: EZH22_07030; ribulose-bisphosphate carboxylase small chain: EZH22_07025.
2-Phosphoglycolate <=> Glycolate. 2-Phosphoglycolate + H2O <=> Glycolate + Orthophosphate (R01334, EC 3.1.3.18). Catalysed by phosphoglycolate phosphatase: EZH22_09585, gph (EZH22_17265), EZH22_18020.
Glycolate + Oxygen <=> Glyoxylate + Hydrogen peroxide (R00475, EC 1.1.3.15). Catalysed by glycolate dehydrogenase FAD-linked subunit: EZH22_07170, EZH22_29620; glycolate dehydrogenase FAD-binding subunit: glcE (EZH22_07175), EZH22_29615; glycolate dehydrogenase iron-sulfur subunit: glcF (EZH22_07180), glcF (EZH22_29610).
Glycine <=> L-Serine. 5,10-Methylenetetrahydrofolate + Glycine + H2O <=> Tetrahydrofolate + L-Serine (R00945, EC 2.1.2.1). Catalysed by glycine hydroxymethyltransferase: EZH22_20330.
Hydroxypyruvate <=> D-Glycerate. D-Glycerate + NAD+ <=> Hydroxypyruvate + NADH + H+ (R01388, EC 1.1.1.26, 1.1.1.81). Catalysed by glyoxylate reductase: EZH22_27385; glyoxylate/hydroxypyruvate reductase: EZH22_03605, EZH22_09395; hydroxypyruvate reductase: EZH22_10925.
Hydroxypyruvate <=> D-Glycerate. D-Glycerate + NADP+ <=> Hydroxypyruvate + NADPH + H+ (R01392, EC 1.1.1.79, 1.1.1.81). Catalysed by glyoxylate/hydroxypyruvate reductase: EZH22_03605, EZH22_09395; hydroxypyruvate reductase: EZH22_10925.
Glycine <=> Ammonia. Glycine + Tetrahydrofolate + NAD+ <=> 5,10-Methylenetetrahydrofolate + Ammonia + CO2 + NADH + H+ (R01221, EC 1.4.1.27). Catalysed by glycine cleavage system P protein (glycine dehydrogenase) subunit 1: gcvPA (EZH22_08640); glycine cleavage system P protein (glycine dehydrogenase) subunit 2: gcvPB (EZH22_08635); dihydrolipoyl dehydrogenase: lpdA (EZH22_02010), EZH22_03840, lpdA (EZH22_21985); glycine cleavage system T protein (aminomethyltransferase): gcvT (EZH22_08655), EZH22_17070; glycine cleavage system H protein: gcvH (EZH22_08650).
Demethylmenaquinol <=> Menaquinol. Demethylmenaquinol + S-Adenosyl-L-methionine <=> Menaquinol + S-Adenosyl-L-homocysteine (R09736, EC 2.1.1.163). Catalysed by demethylmenaquinone methyltransferase / 2-methoxy-6-polyprenyl-1,4-benzoquinol methylase: ubiE.
D-Fructose 6-phosphate <=> D-Mannose 6-phosphate. D-Mannose 6-phosphate <=> D-Fructose 6-phosphate (R00772, EC 5.3.1.8). Catalysed by mannose-1-phosphate guanylyltransferase / mannose-6-phosphate isomerase: EZH22_23210.
D-Mannose 6-phosphate <=> D-Mannose 1-phosphate (R01818, EC 5.4.2.8). Catalysed by phosphomannomutase / phosphoglucomutase: EZH22_05425.
D-Mannose 1-phosphate <=> GDP-mannose. GTP + D-Mannose 1-phosphate <=> Diphosphate + GDP-mannose (R00885, EC 2.7.7.13). Catalysed by mannose-1-phosphate guanylyltransferase: EZH22_23420; mannose-1-phosphate guanylyltransferase / mannose-6-phosphate isomerase: EZH22_23210.
Glycine <=> 5-Aminolevulinate. Succinyl-CoA + Glycine <=> 5-Aminolevulinate + CoA + CO2 (R00830, EC 2.3.1.37). Catalysed by 5-aminolevulinate synthase: hemA (EZH22_05470).
Anthraniloyl-CoA <=> 2-Methylquinolin-4-ol. Anthraniloyl-CoA + 2 Malonyl-CoA <=> 2-Methylquinolin-4-ol + 3 CO2 + 3 CoA (R12049, EC 2.3.1.-). Catalysed by acyl carrier protein: EZH22_16805, EZH22_26990.
Indoleglycerol phosphate <=> Indole. Indoleglycerol phosphate <=> Indole + D-Glyceraldehyde 3-phosphate (R02340, EC 4.2.1.20). Catalysed by tryptophan synthase alpha chain: EZH22_08300; tryptophan synthase beta chain: trpB.
L-Methionine <=> S-Adenosyl-L-methionine. Orthophosphate + Diphosphate + S-Adenosyl-L-methionine <=> ATP + L-Methionine + H2O (R00177, EC 2.5.1.6). Catalysed by S-adenosylmethionine synthetase: EZH22_07640.
L-4-Hydroxyphenylglycine + L-Arginine + L-Serine <=> Nocardicin G. 5 ATP + 3 L-4-Hydroxyphenylglycine + L-Arginine + L-Serine + H2O <=> 5 AMP + 5 Diphosphate + Nocardicin G + L-4-Hydroxyphenylglycyl-L-arginine (R10880). Catalysed by MbtH protein: EZH22_22230.
L-Tryptophan <=> Tryptamine. L-Tryptophan <=> Tryptamine + CO2 (R00685, EC 4.1.1.105, 4.1.1.28). Catalysed by aromatic-L-amino-acid/L-tryptophan decarboxylase: EZH22_04290.
Canthaxanthin <=> Phoenicoxanthin. Canthaxanthin + 2 Reduced ferredoxin + H+ + Oxygen <=> Phoenicoxanthin + 2 Oxidized ferredoxin + H2O (R07568, EC 1.14.15.24). Catalysed by beta-carotene 3-hydroxylase: EZH22_22050.
Phoenicoxanthin <=> Astaxanthin. Phoenicoxanthin + 2 Reduced ferredoxin + H+ + Oxygen <=> Astaxanthin + 2 Oxidized ferredoxin + H2O (R07572, EC 1.14.15.24). Catalysed by beta-carotene 3-hydroxylase: EZH22_22050.
Prephenate <=> Phenylpyruvate. Prephenate <=> Phenylpyruvate + H2O + CO2 (R01373, EC 4.2.1.51, 4.2.1.91). Catalysed by cyclohexadienyl dehydratase: EZH22_09380; prephenate dehydratase: EZH22_11185.
Phenylpyruvate <=> L-Phenylalanine. L-Phenylalanine + 2-Oxoglutarate <=> Phenylpyruvate + L-Glutamate (R00694, EC 2.6.1.1, 2.6.1.9). Catalysed by aspartate aminotransferase: EZH22_14795; histidinol-phosphate aminotransferase: EZH22_13445.
L-Arogenate <=> L-Tyrosine. L-Arogenate + NAD+ <=> L-Tyrosine + CO2 + NADH + H+ (R00732, EC 1.3.1.43). Catalysed by cyclohexadieny/prephenate dehydrogenase: EZH22_13440.
L-Arogenate <=> L-Phenylalanine. L-Arogenate <=> L-Phenylalanine + H2O + CO2 (R00691, EC 4.2.1.51, 4.2.1.91). Catalysed by cyclohexadienyl dehydratase: EZH22_09380; prephenate dehydratase: EZH22_11185.
L-Glutamate + L-Cysteine => gamma-L-Glutamyl-L-cysteine. ATP + L-Glutamate + L-Cysteine <=> ADP + Orthophosphate + gamma-L-Glutamyl-L-cysteine (R00894, EC 6.3.2.2). Catalysed by glutamate---cysteine ligase: EZH22_22750.
L-Histidine => Hercynine. L-Histidine + 3 S-Adenosyl-L-methionine + H+ <=> Hercynine + 3 S-Adenosyl-L-homocysteine (R01169, EC 2.1.1.44). Catalysed by L-histidine Nalpha-methyltransferase: egtD (EZH22_21365).
trans,trans-Farnesyl diphosphate <=> di-trans,poly-cis-Undecaprenyl diphosphate. trans,trans-Farnesyl diphosphate + 8 Isopentenyl diphosphate <=> di-trans,poly-cis-Undecaprenyl diphosphate + 8 Diphosphate (R06447, EC 2.5.1.31). Catalysed by undecaprenyl diphosphate synthase: EZH22_18580.
trans,trans-Farnesyl diphosphate <=> all-trans-Octaprenyl diphosphate. trans,trans-Farnesyl diphosphate + 5 Isopentenyl diphosphate <=> all-trans-Octaprenyl diphosphate + 5 Diphosphate (R09248, EC 2.5.1.90). Catalysed by octaprenyl-diphosphate synthase: EZH22_16285.
Acyl-carrier protein + Malonyl-CoA <=> Malonyl-[acyl-carrier protein]. Malonyl-CoA + Acyl-carrier protein <=> CoA + Malonyl-[acyl-carrier protein] (R01626, EC 2.3.1.39). Catalysed by [acyl-carrier-protein] S-malonyltransferase: EZH22_05740, fabD (EZH22_26570).
Acetyl-CoA <=> Malonyl-CoA. ATP + Acetyl-CoA + HCO3- <=> ADP + Orthophosphate + Malonyl-CoA (R00742, EC 6.4.1.2). Catalysed by acetyl-CoA carboxylase carboxyl transferase subunit alpha: EZH22_13800; acetyl-CoA carboxylase carboxyl transferase subunit beta: EZH22_08305; acetyl-CoA carboxylase biotin carboxyl carrier protein: accB (EZH22_24860).
Acetaldehyde <=> Acetate. Acetaldehyde + NAD+ + H2O <=> Acetate + NADH + H+ (R00710, EC 1.2.1.3). Catalysed by aldehyde dehydrogenase (NAD+): EZH22_02395, EZH22_05690, EZH22_12880, EZH22_29650; alcohol / (R,R)-butanediol / aldehyde dehydrogenase: EZH22_15015.
Acetate <=> Acetyl-CoA. ATP + Acetate + CoA <=> AMP + Diphosphate + Acetyl-CoA (R00235, EC 6.2.1.1). Catalysed by acetyl-CoA synthetase: EZH22_02180, EZH22_06350, EZH22_07300, EZH22_12805, EZH22_23955, acs (EZH22_26805), EZH22_28590.
Propanoyl-CoA + Acetyl-CoA <=> 2-Methylacetoacetyl-CoA. Propanoyl-CoA + Acetyl-CoA <=> CoA + 2-Methylacetoacetyl-CoA (R00927, EC 2.3.1.16). Catalysed by acetyl-CoA acyltransferase: EZH22_18540.
Acetaldehyde <=> Acetate. Acetaldehyde + NADP+ + H2O <=> Acetate + NADPH + H+ (R00711, EC 1.2.1.-). Catalysed by aldehyde dehydrogenase: EZH22_14655.
Malonyl-CoA <=> Dodecanoyl-[acyl-carrier protein]. Malonyl-CoA + Acetyl-CoA <=> Dodecanoyl-[acyl-carrier protein] (R11671). Catalysed by 3-oxoacyl-[acyl-carrier protein] reductase: EZH22_02845, EZH22_02850, EZH22_05075, EZH22_10310, EZH22_14315, EZH22_15210, EZH22_16535, EZH22_16690, EZH22_25740, fabG (EZH22_26575), EZH22_28050; enoyl-[acyl-carrier protein] reductase I: fabI (EZH22_04440), fabI (EZH22_15715), fabI (EZH22_19395); [acyl-carrier-protein] S-malonyltransferase: EZH22_05740, fabD.
L-Aspartate <=> Oxaloacetate. L-Aspartate + 2-Oxoglutarate <=> Oxaloacetate + L-Glutamate (R00355, EC 2.6.1.1). Catalysed by aspartate aminotransferase: EZH22_14795.
Oxaloacetate <=> Phosphoenolpyruvate. ATP + Oxaloacetate <=> ADP + Phosphoenolpyruvate + CO2 (R00341, EC 4.1.1.49). Catalysed by phosphoenolpyruvate carboxykinase (ATP): EZH22_11835.
Pyruvate <=> Phosphoenolpyruvate. ATP + Pyruvate <=> ADP + Phosphoenolpyruvate (R00200, EC 2.7.1.40). Catalysed by pyruvate kinase: pyk (EZH22_11690).
Pyruvate <=> Acetyl-CoA. Pyruvate + CoA + NAD+ <=> Acetyl-CoA + CO2 + NADH + H+ (R00209, EC 1.2.1.104). Catalysed by pyruvate dehydrogenase E1 component subunit alpha: pdhA (EZH22_22015); pyruvate dehydrogenase E1 component subunit beta: EZH22_22005; pyruvate dehydrogenase E1 component: EZH22_06100; dihydrolipoyl dehydrogenase: lpdA, EZH22_03840; pyruvate dehydrogenase E2 component (dihydrolipoyllysine-residue acetyltransferase): EZH22_02005, EZH22_14220, EZH22_22000.
4-Coumarate <=> 4-Hydroxystyrene. 4-Coumarate <=> 4-Hydroxystyrene + CO2 (R02952, EC 4.1.1.102). Catalysed by flavin prenyltransferase: EZH22_15480, EZH22_27225.
Sinapyl alcohol <=> Syringyl lignin (R03919, EC 1.11.1.21). Catalysed by catalase-peroxidase: katG (EZH22_13245).
3,4-Dihydroxy-L-phenylalanine <=> Dopamine. 3,4-Dihydroxy-L-phenylalanine <=> Dopamine + CO2 (R02080, EC 4.1.1.28). Catalysed by aromatic-L-amino-acid/L-tryptophan decarboxylase: EZH22_04290.
Dopamine <=> 3,4-Dihydroxyphenylacetaldehyde. Dopamine + H2O + Oxygen <=> 3,4-Dihydroxyphenylacetaldehyde + Ammonia + Hydrogen peroxide (R04300, EC 1.4.3.4). Catalysed by monoamine oxidase: EZH22_04140, EZH22_26850.
L-Tyrosine <=> 3-(4-Hydroxyphenyl)pyruvate. L-Tyrosine + 2-Oxoglutarate <=> 3-(4-Hydroxyphenyl)pyruvate + L-Glutamate (R00734, EC 2.6.1.1, 2.6.1.9). Catalysed by aspartate aminotransferase: EZH22_14795; histidinol-phosphate aminotransferase: EZH22_13445.
L-Tyrosine <=> Tyramine. L-Tyrosine <=> Tyramine + CO2 (R00736, EC 4.1.1.28). Catalysed by aromatic-L-amino-acid/L-tryptophan decarboxylase: EZH22_04290.
Coniferyl alcohol <=> Guaiacyl lignin (R02596, EC 1.11.1.21). Catalysed by catalase-peroxidase: katG.
4-Coumaryl alcohol <=> p-Hydroxyphenyl lignin (R04007, EC 1.11.1.21). Catalysed by catalase-peroxidase: katG.
all-trans-Neurosporene <=> beta-Zeacarotene (R04801, EC 5.5.1.19). Catalysed by lycopene beta-cyclase: crtY.
Dimethylallyl diphosphate <=> tRNA containing 6-isopentenyladenosine. Dimethylallyl diphosphate + tRNA adenine <=> Diphosphate + tRNA containing 6-isopentenyladenosine (R01122, EC 2.5.1.75). Catalysed by tRNA dimethylallyltransferase: miaA (EZH22_17735).
Dimethylallyl diphosphate <=> 1-Hydroxy-2-methyl-2-butenyl 4-diphosphate. Dimethylallyl diphosphate + 2 Oxidized ferredoxin + H2O <=> 1-Hydroxy-2-methyl-2-butenyl 4-diphosphate + 2 Reduced ferredoxin + 2 H+ (R08210, EC 1.17.7.4). Catalysed by 4-hydroxy-3-methylbut-2-en-1-yl diphosphate reductase: ispH.
Menaquinone <=> Menaquinol. Menaquinone + H+ + NADH <=> Menaquinol + NAD+ (R02964, EC 1.6.5.2). Catalysed by NAD(P)H dehydrogenase (quinone): EZH22_19330, wrbA (EZH22_21045).
Isochorismate <=> (2S,3S)-2,3-Dihydro-2,3-dihydroxybenzoate. Isochorismate + H2O <=> (2S,3S)-2,3-Dihydro-2,3-dihydroxybenzoate + Pyruvate (R03037, EC 3.3.2.1). Catalysed by bifunctional isochorismate lyase / aryl carrier protein: EZH22_22250.
(2S,3S)-2,3-Dihydro-2,3-dihydroxybenzoate <=> 2,3-Dihydroxybenzoate. (2S,3S)-2,3-Dihydro-2,3-dihydroxybenzoate + NAD+ <=> 2,3-Dihydroxybenzoate + NADH + H+ (R01505, EC 1.3.1.28). Catalysed by 2,3-dihydro-2,3-dihydroxybenzoate dehydrogenase: EZH22_22255.
2,3-Dihydroxybenzoate <=> Enterochelin. 6 ATP + 3 2,3-Dihydroxybenzoate + 3 L-Serine <=> Enterochelin + 6 AMP + 6 Diphosphate (R07644, EC 6.3.2.14). Catalysed by bifunctional isochorismate lyase / aryl carrier protein: EZH22_22250; 2,3-dihydroxybenzoate---[aryl-carrier protein] ligase: EZH22_22245.
Phylloquinol <=> Phylloquinone. Phylloquinone + NADH + H+ <=> Phylloquinol + NAD+ (R03816, EC 1.6.5.2). Catalysed by NAD(P)H dehydrogenase (quinone): EZH22_19330, wrbA.
2-Oxoglutarate <=> Succinyl-CoA. 2-Oxoglutarate + CoA + NAD+ <=> Succinyl-CoA + CO2 + NADH + H+ (R08549, EC 1.2.1.105). Catalysed by 2-oxoglutarate dehydrogenase E1 component: EZH22_03860; dihydrolipoyl dehydrogenase: lpdA, EZH22_03840; 2-oxoglutarate dehydrogenase E2 component (dihydrolipoamide succinyltransferase): odhB (EZH22_03850).
L-Glutamate <=> 2-Oxoglutarate. 2 L-Glutamate + NADP+ <=> L-Glutamine + 2-Oxoglutarate + NADPH + H+ (R00114, EC 1.4.1.13). Catalysed by glutamate synthase (NADPH) large chain: gltB (EZH22_03205); glutamate synthase (NADPH) small chain: EZH22_03210.
L-Glutamate <=> L-Glutamyl 5-phosphate. ATP + L-Glutamate <=> ADP + L-Glutamyl 5-phosphate (R00239, EC 2.7.2.11). Catalysed by glutamate 5-kinase: EZH22_08445.
L-Glutamate <=> N-Acetyl-L-glutamate. Acetyl-CoA + L-Glutamate <=> CoA + N-Acetyl-L-glutamate (R00259, EC 2.3.1.1). Catalysed by glutamate N-acetyltransferase / amino-acid N-acetyltransferase: argJ (EZH22_03540).
N-Acetyl-L-glutamate <=> N-Acetyl-L-glutamate 5-phosphate. ATP + N-Acetyl-L-glutamate <=> ADP + N-Acetyl-L-glutamate 5-phosphate (R02649, EC 2.7.2.8). Catalysed by acetylglutamate kinase: argB (EZH22_08365).
Uroporphyrinogen I <=> Coproporphyrinogen I. Uroporphyrinogen I <=> Coproporphyrinogen I + 4 CO2 (R04972, EC 4.1.1.37). Catalysed by uroporphyrinogen decarboxylase: EZH22_07690.
Heme <=> Heme O. Heme + H2O + trans,trans-Farnesyl diphosphate <=> Heme O + Diphosphate (R07411, EC 2.5.1.141). Catalysed by heme o synthase: EZH22_23890.
Heme O <=> Heme A. Heme O + H2O + 2 Acceptor <=> Heme A + 2 Reduced acceptor (R07412, EC 1.17.99.9). Catalysed by heme a synthase: EZH22_20955.
Heme <=> Biliverdin-IX-delta. Heme + 3 Reduced acceptor + 3 Oxygen <=> Biliverdin-IX-delta + CO + Fe2+ + 3 Acceptor + 3 H2O (R11816, EC 1.14.99.58). Catalysed by heme oxygenase (biliverdin-IX-beta and delta-forming): EZH22_25325; heme oxygenase (biliverdin-IX-beta and delta-forming): EZH22_11840.
3-Phospho-D-glycerate <=> 3-Phospho-D-glyceroyl phosphate. ATP + 3-Phospho-D-glycerate <=> ADP + 3-Phospho-D-glyceroyl phosphate (R01512, EC 2.7.2.3). Catalysed by phosphoglycerate kinase: EZH22_03030.
3-Phospho-D-glycerate <=> 3-Phosphonooxypyruvate. 3-Phospho-D-glycerate + NAD+ <=> 3-Phosphonooxypyruvate + NADH + H+ (R01513, EC 1.1.1.95). Catalysed by D-3-phosphoglycerate dehydrogenase / 2-oxoglutarate reductase: EZH22_01015, EZH22_23375, serA (EZH22_27085).
L-Serine <=> Pyruvate. L-Serine <=> Pyruvate + Ammonia (R00220, EC 4.3.1.17, 4.3.1.19). Catalysed by L-serine dehydratase: EZH22_09050; threonine dehydratase: EZH22_09730, EZH22_20180, EZH22_22895.
L-Serine <=> O-Phospho-L-serine. O-Phospho-L-serine + H2O <=> L-Serine + Orthophosphate (R00582, EC 3.1.3.3). Catalysed by phosphoserine phosphatase: serB (EZH22_17740).
O-Phospho-L-serine <=> 3-Phosphonooxypyruvate. O-Phospho-L-serine + 2-Oxoglutarate <=> 3-Phosphonooxypyruvate + L-Glutamate (R04173, EC 2.6.1.52). Catalysed by phosphoserine aminotransferase: EZH22_01010.
L-Cystathionine <=> L-Homocysteine. L-Cystathionine + H2O <=> L-Homocysteine + Ammonia + Pyruvate (R01286, EC 4.4.1.13). Catalysed by cysteine-S-conjugate beta-lyase: metC (EZH22_00625), metC (EZH22_19815).
L-Homocysteine <=> L-Methionine. 5-Methyltetrahydrofolate + L-Homocysteine <=> Tetrahydrofolate + L-Methionine (R00946, EC 2.1.1.13). Catalysed by 5-methyltetrahydrofolate--homocysteine methyltransferase: metH (EZH22_10980).
2-(2'-Methylthio)ethylmalic acid <=> 3-(2'-Methylthio)ethylmalic acid (R08620, EC 4.2.1.170). Catalysed by 3-isopropylmalate/(R)-2-methylmalate dehydratase large subunit: leuC.
2-Oxo-5-methylthiopentanoic acid <=> Homomethionine. 2-Oxo-5-methylthiopentanoic acid + L-Amino acid <=> Homomethionine + 2-Oxo acid (R08622, EC 2.6.1.-). Catalysed by branched-chain amino acid aminotransferase: EZH22_11105, EZH22_19885.
D-Glycerate <=> 2-Phospho-D-glycerate. D-Glycerate + ATP <=> 2-Phospho-D-glycerate + ADP (R08572, EC 2.7.1.165). Catalysed by glycerate 2-kinase: EZH22_26625.
2-Phospho-D-glycerate <=> Phosphoenolpyruvate. 2-Phospho-D-glycerate <=> Phosphoenolpyruvate + H2O (R00658, EC 4.2.1.11). Catalysed by enolase 1/2/3: eno (EZH22_20155).
2-Phospho-D-glycerate <=> 3-Phospho-D-glycerate (R01518, EC 5.4.2.11). Catalysed by 2,3-bisphosphoglycerate-dependent phosphoglycerate mutase: EZH22_06420.
Ammonia <=> L-Glutamine. L-Glutamine + H2O <=> L-Glutamate + Ammonia (R00256, EC 3.5.1.2, 6.3.5.5). Catalysed by glutaminase: glsA (EZH22_25495), glsA (EZH22_26730); carbamoyl-phosphate synthase large subunit: carB; carbamoyl-phosphate synthase small subunit: carA; phosphoribosylformylglycinamidine synthase subunit PurQ / glutaminase: purQ (EZH22_19155).
L-Proline <=> (S)-1-Pyrroline-5-carboxylate. L-Proline + NAD+ <=> (S)-1-Pyrroline-5-carboxylate + NADH + H+ (R01248, EC 1.5.1.2). Catalysed by pyrroline-5-carboxylate reductase: EZH22_11090.
L-Proline <=> (S)-1-Pyrroline-5-carboxylate. L-Proline + NADP+ <=> (S)-1-Pyrroline-5-carboxylate + NADPH + H+ (R01251, EC 1.5.1.2). Catalysed by pyrroline-5-carboxylate reductase: EZH22_11090.
